Fatty acid biosynthesis in Enterococcus faecium Aus0004
Subsystem of 1155766.14 (emmamglass/PATHGENN), a genome-scale metabolic model of Enterococcus faecium Aus0004. It holds 42 reactions and 15 genes.
The model file names no subsystems; reactions are grouped by the subsystem or pathway that their identifiers have in BiGG, VMH, KEGG or MetaCyc, so a group may be only a fragment of its pathway.
Identifiers like efc:EFAU004_01316 are KEGG genes, often of other species, which seem to stand in for this genome's matching genes.

reaction | equation | compartment | EC | gene rule | PMID
rxn38011_c: ACCOACr | ATP + Acetyl-CoA + H2CO3 → Malonyl-CoA + ADP + Phosphate + H+ | cytosol | 6.4.1.2 | efc:EFAU004_01316 or efc:EFAU004_01319 or efc:EFAU004_01317 or efc:EFAU004_01315 | -
rxn30156_c: FabD | ACP + H+ + Malonyl-CoA ⇌ Malonyl-acyl-carrierprotein- + CoA | cytosol | 2.3.1.39, 2.3.1.85, 2.3.1.86 | efc:EFAU004_00345 or efc:EFAU004_01322 | -
rxn38482_c: 3-oxo-hexanoyl-[acyl-carrier protein] synthase | Butyryl-ACP + Malonyl-acyl-carrierprotein- ⇌ CO2 + 3-Oxohexanoyl-[acp] + ACP | cytosol | 2.3.1.179, 2.3.1.180, 2.3.1.41 | efc:EFAU004_01320 | -
rxn38484_c: 3-Hydroxyhexanoyl-[Acyl-Carrier Protein] Reductase | NADP + D-3-Hydroxyhexanoyl-[acp] ⇌ 3-Oxohexanoyl-[acp] + NADPH | cytosol | 1.1.1.100, 2.3.1.85, 2.3.1.86 | efc:EFAU004_01321 or ppla:BBI15_04045 or mpli:E1742_00135 or efc:EFAU004_00167 | -
rxn31276_c: 3-oxoacyl-[acyl-carrier-protein] synthase | Myristoyl-ACP + Malonyl-acyl-carrierprotein- ⇌ CO2 + 3-oxohexadecanoyl-acp + ACP | cytosol | 2.3.1.179, 2.3.1.180, 2.3.1.41 | efc:EFAU004_01320 | -
rxn31257_c: (3R)-3-Hydroxypalmitoyl-[acyl-carrier-protein]:NADP+ oxidoreductase | NADP + 2 H+ + R-3-hydroxypalmitoyl-acyl-carrierprotein- ⇌ 3-oxohexadecanoyl-acp + NADPH | cytosol | 1.1.1.100, 2.3.1.85, 2.3.1.86 | efc:EFAU004_01321 or ppla:BBI15_04045 or mpli:E1742_00135 or efc:EFAU004_00167 | -
rxn38486_c: 3-oxo-decanoyl-[acyl-carrier protein] synthase | Octanoyl-ACP + Malonyl-acyl-carrierprotein- ⇌ CO2 + 3-oxodecanoyl-acp + ACP | cytosol | 2.3.1.179, 2.3.1.180, 2.3.1.41 | efc:EFAU004_01320 | -
rxn31255_c: (3R)-3-Hydroxydecanoyl-[acyl-carrier-protein]:NADP+ oxidoreductase | NADP + (R)-3-Hydroxydecanoyl-[acyl-carrier protein] ⇌ 3-oxodecanoyl-acp + NADPH + H+ | cytosol | 1.1.1.100, 2.3.1.85, 2.3.1.86 | efc:EFAU004_01321 or ppla:BBI15_04045 or mpli:E1742_00135 or efc:EFAU004_00167 | -
rxn38490_c: Beta-Ketoacyl-Acp Synthetase | Dodecanoyl-ACP + Malonyl-acyl-carrierprotein- ⇌ CO2 + 3-oxotetradecanoyl-acp + ACP | cytosol | 2.3.1.179, 2.3.1.180, 2.3.1.41 | efc:EFAU004_01320 | -
rxn38492_c: 3-Oxo-Meristoyl-[Acyl-Carrier Protein] Reductase | NADP + HMA ⇌ 3-oxotetradecanoyl-acp + NADPH | cytosol | 1.1.1.100, 2.3.1.85, 2.3.1.86 | efc:EFAU004_01321 or ppla:BBI15_04045 or mpli:E1742_00135 or efc:EFAU004_00167 | -
rxn38485_c: 3-oxo-octanoyl-[acyl-carrier protein] synthase | Hexanoyl-ACP + H+ + Malonyl-acyl-carrierprotein- ⇌ CO2 + 3-oxooctanoyl-acp + ACP | cytosol | 2.3.1.179, 2.3.1.180, 2.3.1.41 | efc:EFAU004_01320 | -
rxn31256_c: (3R)-3-Hydroxyoctanoyl-[acyl-carrier-protein]:NADP+ oxidoreductase | NADP + (R)-3-Hydroxyoctanoyl-[acyl-carrier protein] ⇌ 3-oxooctanoyl-acp + NADPH + H+ | cytosol | 1.1.1.100, 2.3.1.85, 2.3.1.86 | efc:EFAU004_01321 or ppla:BBI15_04045 or mpli:E1742_00135 or efc:EFAU004_00167 | -
rxn37965_c: Acetoacetyl-[Acyl-Carrier Protein] Synthase | Acetyl-ACP + Malonyl-acyl-carrierprotein- ⇌ CO2 + Acetoacetyl-ACP + ACP | cytosol | 2.3.1.179, 2.3.1.180, 2.3.1.41 | efc:EFAU004_01320 | -
rxn31254_c: (3R)-3-Hydroxybutanoyl-[acyl-carrier protein]:NADP+ oxidoreductase | NADP + (R)-3-Hydroxybutanoyl-[acyl-carrier protein] ⇌ Acetoacetyl-ACP + NADPH | cytosol | 1.1.1.100, 2.3.1.85, 2.3.1.86 | efc:EFAU004_01321 or ppla:BBI15_04045 or mpli:E1742_00135 or efc:EFAU004_00167 | -
rxn38487_c: 3-oxo-dodecanoyl-[acyl-carrier protein] synthase | Decanoyl-ACP + Malonyl-acyl-carrierprotein- ⇌ CO2 + 3-oxododecanoyl-acp + ACP | cytosol | 2.3.1.179, 2.3.1.180, 2.3.1.41 | efc:EFAU004_01320 | -
rxn38489_c: 3-Oxo-Dodecanoyl-[Acyl-Carrier Protein] Reductase | NADP + D-3-Hydroxydodecanoyl-[acp] ⇌ 3-oxododecanoyl-acp + NADPH | cytosol | 1.1.1.100, 2.3.1.85, 2.3.1.86 | efc:EFAU004_01321 or ppla:BBI15_04045 or mpli:E1742_00135 or efc:EFAU004_00167 | -
rxn30096_c: 3-Oxoacyl-[Acyl-Carrier-Protein] Synthase Homolog | hexadecanoyl-acp + H+ + Malonyl-acyl-carrierprotein- ⇌ 3-Oxostearoyl-[acp] + CO2 + ACP | cytosol | 2.3.1.-, 2.3.1.179, 2.3.1.41 | efc:EFAU004_01320 | -
rxn34727_c: Fatty-Acyl-Acp Hydrolase (N-C8:0) | H2O + Octanoyl-ACP ⇌ octanoate + H+ + ACP | cytosol | 3.1.2.-, 3.1.2.14 | efc:EFAU004_02212 | -
rxn34719_c: Fatty-Acyl-Acp Hydrolase (N-C10:0) | H2O + Decanoyl-ACP ⇌ Decanoate + H+ + ACP | cytosol | 3.1.2.-, 3.1.2.14 | efc:EFAU004_02212 | -
rxn37968_c: 3.1.2.21-RXN | H2O + Dodecanoyl-ACP ⇌ ddca + H+ + ACP | cytosol | 3.1.2.14, 3.1.2.21 | efc:EFAU004_02212 | -
rxn05349_c: acetyl-CoA:[acyl-carrier-protein] S-acetyltransferase | Acetyl-CoA + ACP → CoA + Acetyl-ACP | cytosol | 2.3.1.179, 2.3.1.180, 2.3.1.38 | - | -
rxn31323_c: Fatty-Acid Synthase | (R)-3-Hydroxyoctanoyl-[acyl-carrier protein] ⇌ (2E)-Octenoyl-[acp] + H2O | cytosol | 2.3.1.85, 2.3.1.86, 4.2.1.58 | efc:EFAU004_01025 or efc:EFAU004_01318 | -
rxn34718_c: Enoyl-[Acyl-Carrier-Protein] Reductase (Nadph) (N-C8:0) | NADPH + H+ + (2E)-Octenoyl-[acp] ⇌ NADP + Octanoyl-ACP | cytosol | 1.3.1.10, 1.3.1.39, 2.3.1.85 | efc:EFAU004_01026 | -
rxn25746_c: Trans Oct-2-Enoyl-[Acp] Reductase | NAD + Octanoyl-ACP ⇌ NADH + H+ + (2E)-Octenoyl-[acp] | cytosol | 1.3.1.9, 2.3.1.86 | efc:EFAU004_01026 | -
rxn31322_c: Fatty-Acid Synthase | D-3-Hydroxyhexanoyl-[acp] ⇌ (2E)-Hexenoyl-[acp] + H2O | cytosol | 2.3.1.85, 2.3.1.86, 4.2.1.58 | efc:EFAU004_01025 or efc:EFAU004_01318 | -
rxn34717_c: Enoyl-[Acyl-Carrier-Protein] Reductase (Nadph) (N-C6:0) | NADPH + H+ + (2E)-Hexenoyl-[acp] ⇌ NADP + Hexanoyl-ACP | cytosol | 1.3.1.10, 1.3.1.39, 2.3.1.85 | efc:EFAU004_01026 | -
rxn25745_c: Trans Hex-2-Enoyl-[Acp]-Reductase | NAD + Hexanoyl-ACP ⇌ NADH + H+ + (2E)-Hexenoyl-[acp] | cytosol | 1.3.1.9, 2.3.1.86 | efc:EFAU004_01026 | -
rxn31324_c: Fatty-Acid Synthase | (R)-3-Hydroxydecanoyl-[acyl-carrier protein] ⇌ (2E)-Decenoyl-[acp] + H2O + H+ | cytosol | 2.3.1.85, 2.3.1.86, 4.2.1.58 | efc:EFAU004_01025 or efc:EFAU004_01318 | -
rxn31272_c: 2enoyl-acp reductase (c10:0) | NAD + Decanoyl-ACP ⇌ NADH + 2 H+ + (2E)-Decenoyl-[acp] | cytosol | 1.3.1.9, 2.3.1.86 | efc:EFAU004_01026 | -
rxn34709_c: Enoyl-[Acyl-Carrier-Protein] Reductase (Nadph) (N-C10:0) | NADPH + 2 H+ + (2E)-Decenoyl-[acp] ⇌ NADP + Decanoyl-ACP | cytosol | 1.3.1.10, 2.3.1.85 | efc:EFAU004_01026 | -
rxn31321_c: Crotonoyl-[Acyl-Carrier-Protein] Hydratase | (R)-3-Hydroxybutanoyl-[acyl-carrier protein] ⇌ But-2-enoyl-[acyl-carrier protein] + H2O | cytosol | 4.2.1.58 | efc:EFAU004_01025 or efc:EFAU004_01318 | -
rxn31253_c: 2enoyl-acp reductase (c4:0) | NAD + Butyryl-ACP ⇌ NADH + 2 H+ + But-2-enoyl-[acyl-carrier protein] | cytosol | 1.3.1.9, 2.3.1.86 | efc:EFAU004_01026 | -
rxn34716_c: Enoyl-[Acyl-Carrier-Protein] Reductase (Nadph) (N-C4:0) | NADPH + 2 H+ + But-2-enoyl-[acyl-carrier protein] ⇌ NADP + Butyryl-ACP | cytosol | 1.3.1.10 | efc:EFAU004_01026 | -
rxn31325_c: Fatty-Acid Synthase | D-3-Hydroxydodecanoyl-[acp] ⇌ (2E)-Dodecenoyl-[acp] + H2O | cytosol | 2.3.1.85, 2.3.1.86, 4.2.1.58 | efc:EFAU004_01025 or efc:EFAU004_01318 | -
rxn25749_c: Trans Dodec-2-Enoyl-[Acp] Reductase | NAD + Dodecanoyl-ACP ⇌ NADH + 2 H+ + (2E)-Dodecenoyl-[acp] | cytosol | 1.3.1.9, 2.3.1.86 | efc:EFAU004_01026 | -
rxn34710_c: Enoyl-[Acyl-Carrier-Protein] Reductase (Nadph) (N-C12:0) | NADPH + 2 H+ + (2E)-Dodecenoyl-[acp] ⇌ NADP + Dodecanoyl-ACP | cytosol | 1.3.1.10, 1.3.1.39, 2.3.1.85 | efc:EFAU004_01026 | -
rxn31326_c: Fatty-Acid Synthase | HMA ⇌ (2E)-Tetradecenoyl-[acp] + H2O | cytosol | 2.3.1.85, 2.3.1.86, 4.2.1.59 | efc:EFAU004_01025 or efc:EFAU004_01318 | -
rxn31275_c: C-acyltransferase(decarboxylating, oxoacyl- and enoyl-reducing) | NAD + Myristoyl-ACP ⇌ NADH + 2 H+ + (2E)-Tetradecenoyl-[acp] | cytosol | 1.3.1.9, 2.3.1.86 | efc:EFAU004_01026 | -
rxn30116_c: C-acyltransferase(decarboxylating, oxoacyl- and enoyl-reducing and | NADP + Myristoyl-ACP ⇌ NADPH + 2 H+ + (2E)-Tetradecenoyl-[acp] | cytosol | 1.3.1.10, 2.3.1.85 | efc:EFAU004_01026 | -
rxn31327_c: Fatty-Acid Synthase | R-3-hydroxypalmitoyl-acyl-carrierprotein- + 2 H+ ⇌ (2E)-Hexadecenoyl-[acp] + H2O | cytosol | 2.3.1.85, 2.3.1.86, 4.2.1.61 | efc:EFAU004_01025 or efc:EFAU004_01318 | -
rxn31887_c: Hexadecanoyl-[Acyl-Carrier Protein:Malonyl-Coa | NADPH + H+ + (2E)-Hexadecenoyl-[acp] ⇌ NADP + hexadecanoyl-acp | cytosol | 1.3.1.10, 2.3.1.85 | efc:EFAU004_01026 | -
rxn31277_c: 2enoyl-acp reductase (c16:0) | NAD + hexadecanoyl-acp ⇌ NADH + H+ + (2E)-Hexadecenoyl-[acp] | cytosol | 1.3.1.9, 2.3.1.86 | efc:EFAU004_01026 | -

Genes: efc:EFAU004_01316, efc:EFAU004_01319, efc:EFAU004_01317, efc:EFAU004_01315, efc:EFAU004_00345, efc:EFAU004_01322, efc:EFAU004_01025, efc:EFAU004_01318, efc:EFAU004_01321, ppla:BBI15_04045, mpli:E1742_00135, efc:EFAU004_00167, efc:EFAU004_01320, efc:EFAU004_02212, efc:EFAU004_01026